One subsystem of S34_minglc_871_04-11-2021 (andreas-wagner-uzh/community-assembly-2022), a genome-scale metabolic model of an organism or community that the file does not name: 3 reactions.
The model file names no subsystems; reactions are grouped by the subsystem or pathway that their identifiers have in BiGG, VMH, KEGG or MetaCyc, so a group may be only a fragment of its pathway.

1. tartrate dehydrogenase
   NAD + tartr-L ⇌ NADH + H+ + Oxaloglycolate  (cytosol)

2. Oxalate:CoA ligase (AMP-forming)
   ATP + CoA + oxa → PPi + AMP + oxalcoa  (cytosol)

3. D-Glycerate:NADP+ oxidoreductase (carboxylating)
   NADP + CO2 + glyc-R → NADPH + H+ + Oxaloglycolate  (cytosol)

Subsystem: Glyoxylate and dicarboxylate metabolism